A KEGG organism pathway
Organism: Paraburkholderia sp. PGU19 (Prokaryotes > Bacteria > Betaproteobacteria > Burkholderiales)
Projected from a reference pathway through KEGG orthologs, so not all of it need apply to this organism.
Only part of this genome's gene assignments is listed here.

[Reactions]
  Maleic acid <=> Fumarate (R01087, EC 5.2.1.1). Catalysed by maleate isomerase: PPGU19_097760.
  Iminoaspartate => Quinolinate. Quinolinate + 2 H2O + Orthophosphate <=> Iminoaspartate + Glycerone phosphate (R04292, EC 2.5.1.72). Catalysed by quinolinate synthase: nadA (PPGU19_007150).
  Deamino-NAD+ => NAD+. ATP + Deamino-NAD+ + L-Glutamine + H2O <=> AMP + Diphosphate + NAD+ + L-Glutamate (R00257, EC 6.3.5.1). Catalysed by NAD+ synthase (glutamine-hydrolysing): nadE_1 (PPGU19_024160).
  Nicotinate D-ribonucleotide <=> Nicotinate. Nicotinate D-ribonucleotide + Diphosphate + ADP + Orthophosphate <=> Nicotinate + 5-Phospho-alpha-D-ribose 1-diphosphate + ATP + H2O + H+ (R01724, EC 6.3.4.21). Catalysed by nicotinate phosphoribosyltransferase: pncB (PPGU19_009680).
  Nicotinate D-ribonucleotide => Nicotinate D-ribonucleoside. Nicotinate D-ribonucleotide + H2O <=> Nicotinate D-ribonucleoside + Orthophosphate (R03346, EC 3.1.3.5). Catalysed by 5'/3'-nucleotidase: surE_1 (PPGU19_018850).
  NAD+ <=> NADP+. NADPH + NAD+ + H+ <=> NADP+ + NADH + H+ (R13176, EC 7.1.1.1). Catalysed by proton-translocating NAD(P)+ transhydrogenase subunit beta: pntB_1 (PPGU19_029130), pntB_2 (PPGU19_102510).
  Nicotinamide D-ribonucleotide => Nicotinamide-beta-riboside. Nicotinamide D-ribonucleotide + H2O <=> Nicotinamide-beta-riboside + Orthophosphate (R02323, EC 3.1.3.5). Catalysed by 5'/3'-nucleotidase: surE_1.

Name of this pathway: Nicotinate and nicotinamide metabolism - Paraburkholderia sp. PGU19
KEGG pathway papg00760
Class: Metabolism > Metabolism of cofactors and vitamins
